Pentose phosphate pathway in Corynebacterium argentoratense CNM 46305 c1
Subsystem of AGORA2 Corynebacterium argentoratense CNM 46305 c1, a genome-scale metabolic model of Corynebacterium argentoratense CNM 46305 c1, version 2.01. It holds 16 reactions and 12 genes.

1. Deoxyribokinase, EC 2.7.1.15
   ATP + 2-deoxy-D-ribose => 2-deoxy-D-ribose 5-phosphate(2-) + ADP + H+  (cytosol)
   Genes: VE31_RS03340
   Rhea 30874; KEGG R02750; MetaNetX MNXR97781

2. 2-Deoxy-D-ribose-5-phosphate acetaldehyde-lyase, EC 4.1.2.4
   2-deoxy-D-ribose 5-phosphate(2-) <=> Acetaldehyde + Glyceraldehyde 3-phosphate  (cytosol)
   Genes: VE31_RS01880
   MetaNetX MNXR50871

3. Transaldolase, EC 2.2.1.2
   Glyceraldehyde 3-phosphate + Sedoheptulose 7-phosphate <=> D-Erythrose 4-phosphate + D-Fructose 6-phosphate  (cytosol)
   Genes: VE31_RS02980
   KEGG R01827; MetaNetX MNXR104715

4. Sedoheptulose 1,7-bisphosphate D-glyceraldehyde-3-phosphate-lyase, EC 4.1.2.13
   Sedoheptulose 1,7-bisphosphate <=> Dihydroxyacetone phosphate + D-Erythrose 4-phosphate  (cytosol)
   Genes: VE31_RS08375
   MetaNetX MNXR2186

5. Transketolase, EC 2.2.1.1
   D-Erythrose 4-phosphate + D-xylulose 5-phosphate(2-) <=> D-Fructose 6-phosphate + Glyceraldehyde 3-phosphate  (cytosol)
   Genes: VE31_RS02985
   KEGG R01830; MetaNetX MNXR104869

6. Transketolase, EC 2.2.1.1
   alpha-D-Ribose 5-phosphate + D-xylulose 5-phosphate(2-) <=> Glyceraldehyde 3-phosphate + Sedoheptulose 7-phosphate  (cytosol)
   Genes: VE31_RS02985
   MetaNetX MNXR104868

7. ATPSedoheptulose 7-phosphate 1-phosphotransferase, EC 2.7.1.11
   ATP + Sedoheptulose 7-phosphate => ADP + H+ + Sedoheptulose 1,7-bisphosphate  (cytosol)
   Genes: VE31_RS04935
   MetaNetX MNXR4174

8. beta-D-Glucose-6-phosphateNADP+ 1-oxoreductase, EC 1.1.1.49
   beta-D-glucose 6-phosphate + NADP+ <=> 6-phospho-D-glucono-1,5-lactone + H+ + NADPH  (cytosol)
   Genes: VE31_RS02975
   MetaNetX MNXR2456

9. Glucose 6-Phosphate Dehydrogenase, EC 1.1.1.363, 1.1.1.49
   D-Glucose 6-phosphate + NADP+ <=> 6-phospho-D-glucono-1,5-lactone + H+ + NADPH  (cytosol)
   Genes: VE31_RS02975
   Rhea 15844; KEGG R00835; MetaNetX MNXR99907

10. 6-Phosphogluconolactonase, EC 3.1.1.31
   6-phospho-D-glucono-1,5-lactone + H2O => 6-Phospho-D-gluconate + H+  (cytosol)
   Genes: VE31_RS09865
   Rhea 12559; KEGG R02035; MetaNetX MNXR102539

11. Phosphogluconate Dehydrogenase, EC 1.1.1.351, 1.1.1.44
   6-Phospho-D-gluconate + NADP+ => CO2 + NADPH + D-ribulose 5-phosphate(2-)  (cytosol)
   Genes: VE31_RS03960
   Rhea 10119; KEGG R01528; MetaNetX MNXR100389

12. Ribulose 5-Phosphate 3-Epimerase, EC 5.1.3.1
   D-ribulose 5-phosphate(2-) <=> D-xylulose 5-phosphate(2-)  (cytosol)
   Genes: VE31_RS02905
   KEGG R01529; MetaNetX MNXR104083

13. Ribose-5-Phosphate Isomerase, EC 5.3.1.6
   alpha-D-Ribose 5-phosphate <=> D-ribulose 5-phosphate(2-)  (cytosol)
   Genes: VE31_RS07090
   MetaNetX MNXR104084

14. phosphogluconate dehydrogenase, NAD-dependent
   6-Phospho-D-gluconate + NAD+ => CO2 + NADH + D-ribulose 5-phosphate(2-)  (cytosol)
   Genes: VE31_RS03960
   MetaNetX MNXR22552

15. Ribokinase, EC 2.7.1.15
   ATP + D-ribose => ADP + H+ + alpha-D-Ribose 5-phosphate  (cytosol)
   Genes: VE31_RS03340
   MetaNetX MNXR103431

16. Phosphoribosylpyrophosphate Synthetase, EC 2.7.6.1
   ATP + alpha-D-Ribose 5-phosphate <=> AMP + H+ + 5-Phospho-alpha-D-ribose 1-diphosphate  (cytosol)
   Genes: VE31_RS05225
   MetaNetX MNXR103215